Biotin metabolism in Pseudomonas citronellolis
Subsystem of Pseudomonas_citronellolis_P3B5_SEED_model (roschlec/phdproject), a genome-scale metabolic model of Pseudomonas citronellolis. It holds 6 reactions and 8 genes.
The model file names no subsystems; reactions are grouped by the subsystem or pathway that their identifiers have in BiGG, VMH, KEGG or MetaCyc, so a group may be only a fragment of its pathway.

1. Biotinyl-5'-AMP:apo-[carboxylase] ligase (AMP-forming) (rxn06864_c0), EC 6.3.4.10, 6.3.4.11, 6.3.4.15
   Biotinyl-5-AMP + Apo-[carboxylase] ⇌ AMP + H+ + Holo-[carboxylase]  (cytosol_0)
   Genes: fig|53408.12.peg.2741 or fig|53408.12.peg.5437

2. Biotin:CoA ligase (AMP-forming) (rxn00792_c0), EC 6.2.1.11, 6.3.4.10, 6.3.4.11
   PPi + Biotinyl-5-AMP → ATP + BIOT  (cytosol_0)
   Genes: fig|53408.12.peg.5437 or fig|53408.12.peg.2741

3. N6-D-Biotinyl-L-lysine amidohydrolase (rxn00795_c0), EC 3.5.1.12
   H2O + Biocytin ⇌ L-Lysine + BIOT  (cytosol_0)
   Genes: fig|53408.12.peg.6140 or fig|53408.12.peg.293 or fig|53408.12.peg.3174

4. 6 Carboxyhexanoyl CoA L alanine C carboxyhexanoyltransferase decarboxylating (rxn02297_c0), EC 2.3.1.47
   L-Alanine + H+ + Pimeloyl-CoA → CoA + CO2 + 8-Amino-7-oxononanoate  (cytosol_0)
   Genes: fig|53408.12.peg.647

5. S-Adenosyl-L-methionine:8-amino-7-oxononanoate aminotransferase (rxn02312_c0), EC 2.6.1.62
   S-Adenosyl-L-methionine + 8-Amino-7-oxononanoate ⇌ 7-8-Diaminononanoate + S-Adenosyl-4-methylthio-2-oxobutanoate  (cytosol_0)
   Genes: fig|53408.12.peg.568

6. 7,8-Diaminononanoate:carbon-dioxide cyclo-ligase (rxn02277_c0), EC 6.3.3.3
   ATP + CO2 + 7-8-Diaminononanoate → ADP + Phosphate + 3 H+ + Dethiobiotin  (cytosol_0)
   Genes: fig|53408.12.peg.650

Genes: fig|53408.12.peg.2741, fig|53408.12.peg.5437, fig|53408.12.peg.6140, fig|53408.12.peg.293, fig|53408.12.peg.3174, fig|53408.12.peg.568, fig|53408.12.peg.650, fig|53408.12.peg.647